Pathway: Carbon metabolism - Blattabacterium sp. (Blaberus giganteus)
KEGG pathway bbg01200
Organism: Blattabacterium sp. (Blaberus giganteus) (Prokaryotes > Bacteria > Bacteroidota > Blattabacterium)
Genes are placed on KEGG's reference pathway by orthology. The organism may not use every step.
Class: Pathway map

Carbon metabolism is the most basic aspect of life. This map presents an overall view of central carbon metabolism, where the number of carbons is shown for each compound denoted by a circle, excluding a cofactor (CoA, CoM, THF, or THMPT) that is replaced by an asterisk. The map contains carbon utilization pathways of glycolysis (map00010), pentose phosphate pathway (map00030), and citrate cycle (map00020), and six known carbon fixation pathways (map00710 and map00720) as well as some pathways of methane metabolism (map00680). The six carbon fixation pathways are: (1) reductive pentose phosphate cycle (Calvin cycle) in plants and cyanobacteria that perform oxygenic photosynthesis, (2) reductive citrate cycle in photosynthetic green sulfur bacteria and some chemolithoautotrophs, (3) 3-hydroxypropionate bi-cycle in photosynthetic green nonsulfur bacteria, two variants of 4-hydroxybutyrate pathways in Crenarchaeota called (4) hydroxypropionate-hydroxybutyrate cycle and (5) dicarboxylate-hydroxybutyrate cycle, and (6) reductive acetyl-CoA pathway in methanogenic bacteria.

Citrate cycle (TCA cycle, Krebs cycle) (module M00009, complete in this genome):
1. Acetyl-CoA + Oxaloacetate <=> Citrate. Citrate + CoA <=> Acetyl-CoA + H2O + Oxaloacetate (R00351, EC 2.3.3.1). Catalysed by citrate synthase: gltA (BGIGA_099).
2. Citrate => Isocitrate. Citrate <=> cis-Aconitate + H2O (R01325, EC 4.2.1.3). Catalysed by aconitate hydratase A / 2-methylisocitrate dehydratase: acnA (BGIGA_608). Then: Isocitrate <=> cis-Aconitate + H2O (R01900, EC 4.2.1.3). Catalysed by aconitate hydratase A / 2-methylisocitrate dehydratase: acnA. Alternatively: Citrate <=> Isocitrate (R01324, EC 4.2.1.3). Catalysed by aconitate hydratase A / 2-methylisocitrate dehydratase: acnA.
3. Isocitrate => 2-Oxoglutarate. Isocitrate + NADP+ <=> Oxalosuccinate + NADPH + H+ (R01899, EC 1.1.1.42). Catalysed by isocitrate dehydrogenase: icd (BGIGA_355). Then: Oxalosuccinate <=> 2-Oxoglutarate + CO2 (R00268, EC 1.1.1.42). Catalysed by isocitrate dehydrogenase: icd. Alternatively: Isocitrate + NADP+ <=> 2-Oxoglutarate + CO2 + NADPH + H+ (R00267, EC 1.1.1.42). Catalysed by isocitrate dehydrogenase: icd.
4. 2-Oxoglutarate + Enzyme N6-(lipoyl)lysine => [Dihydrolipoyllysine-residue succinyltransferase] S-succinyldihydrolipoyllysine. 2-Oxoglutarate + Thiamin diphosphate <=> 3-Carboxy-1-hydroxypropyl-ThPP + CO2 (R00621, EC 1.2.4.2). Catalysed by 2-oxoglutarate dehydrogenase E1 component: sucA (BGIGA_044). Then: 3-Carboxy-1-hydroxypropyl-ThPP + Enzyme N6-(lipoyl)lysine <=> [Dihydrolipoyllysine-residue succinyltransferase] S-succinyldihydrolipoyllysine + Thiamin diphosphate (R03316, EC 1.2.4.2). Catalysed by 2-oxoglutarate dehydrogenase E1 component: sucA. Alternatively: 2-Oxoglutarate + Enzyme N6-(lipoyl)lysine <=> [Dihydrolipoyllysine-residue succinyltransferase] S-succinyldihydrolipoyllysine + CO2 (R01700, EC 1.2.4.2). Catalysed by 2-oxoglutarate dehydrogenase E1 component: sucA.
5. [Dihydrolipoyllysine-residue succinyltransferase] S-succinyldihydrolipoyllysine => Succinyl-CoA + Enzyme N6-(dihydrolipoyl)lysine. Succinyl-CoA + Enzyme N6-(dihydrolipoyl)lysine <=> CoA + [Dihydrolipoyllysine-residue succinyltransferase] S-succinyldihydrolipoyllysine (R02570, EC 2.3.1.61). Catalysed by 2-oxoglutarate dehydrogenase E2 component (dihydrolipoamide succinyltransferase): sucB (BGIGA_005), sucB (BGIGA_045).
6. Enzyme N6-(dihydrolipoyl)lysine => Enzyme N6-(lipoyl)lysine. Enzyme N6-(dihydrolipoyl)lysine + NAD+ <=> Enzyme N6-(lipoyl)lysine + NADH + H+ (R07618, EC 1.8.1.4). Catalysed by dihydrolipoyl dehydrogenase: lpdA (BGIGA_412), lpdA (BGIGA_479).
7. Succinyl-CoA <=> Succinate. ATP + Succinate + CoA <=> ADP + Orthophosphate + Succinyl-CoA (R00405, EC 6.2.1.5). Catalysed by succinyl-CoA synthetase alpha subunit: sucD (BGIGA_587); succinyl-CoA synthetase beta subunit: sucC (BGIGA_050).
8. Succinate <=> Fumarate. Quinone + Succinate <=> Hydroquinone + Fumarate (R02164, EC 1.3.5.1). Catalysed by succinate dehydrogenase flavoprotein subunit: sdhA (BGIGA_474); succinate dehydrogenase iron-sulfur subunit: sdhB (BGIGA_473); succinate dehydrogenase cytochrome b subunit: sdhC (BGIGA_475).
9. Fumarate <=> (S)-Malate. (S)-Malate <=> Fumarate + H2O (R01082, EC 4.2.1.2). Catalysed by fumarate hydratase, class II: fumC (BGIGA_103).
10. (S)-Malate <=> Oxaloacetate. (S)-Malate + NAD+ <=> Oxaloacetate + NADH + H+ (R00342, EC 1.1.1.37). Catalysed by malate dehydrogenase: mdh (BGIGA_024).

Pentose phosphate pathway, non-oxidative phase, fructose-6P => ribose-5P (module M00007, complete in this genome):
1. D-Fructose 6-phosphate + D-Glyceraldehyde 3-phosphate <=> D-Erythrose 4-phosphate + D-Xylulose 5-phosphate (R01067, EC 2.2.1.1). Catalysed by transketolase: dxs (BGIGA_231), tkt (BGIGA_232).
2. D-Erythrose 4-phosphate + D-Fructose 6-phosphate <=> Sedoheptulose 7-phosphate + D-Glyceraldehyde 3-phosphate. Sedoheptulose 7-phosphate + D-Glyceraldehyde 3-phosphate <=> D-Erythrose 4-phosphate + D-Fructose 6-phosphate (R08575, EC 2.2.1.2). Catalysed by transaldolase: fsaA (BGIGA_413).
3. Sedoheptulose 7-phosphate + D-Glyceraldehyde 3-phosphate <=> D-Ribose 5-phosphate + D-Xylulose 5-phosphate (R01641, EC 2.2.1.1). Catalysed by transketolase: dxs, tkt.
4. D-Xylulose 5-phosphate <=> D-Ribulose 5-phosphate. D-Ribulose 5-phosphate <=> D-Xylulose 5-phosphate (R01529, EC 5.1.3.1). Catalysed by ribulose-phosphate 3-epimerase: rpe (BGIGA_287).
5. D-Ribulose 5-phosphate <=> D-Ribose 5-phosphate. D-Ribose 5-phosphate <=> D-Ribulose 5-phosphate (R01056, EC 5.3.1.6). Catalysed by ribose 5-phosphate isomerase B: rpiB (BGIGA_338).

Glycine cleavage system (module M00621, complete in this genome):
1. Glycine + Lipoylprotein <=> [Protein]-S8-aminomethyldihydrolipoyllysine + CO2 (R03425, EC 1.4.4.2). Catalysed by glycine cleavage system P protein (glycine dehydrogenase): gcvP (BGIGA_025).
2. [Protein]-S8-aminomethyldihydrolipoyllysine + Tetrahydrofolate <=> Dihydrolipoylprotein + 5,10-Methylenetetrahydrofolate + Ammonia (R04125, EC 2.1.2.10). Catalysed by glycine cleavage system T protein (aminomethyltransferase): gcvT (BGIGA_438).
3. Dihydrolipoylprotein => Lipoylprotein. Dihydrolipoylprotein + NAD+ <=> Lipoylprotein + NADH + H+ (R03815, EC 1.8.1.4). Catalysed by dihydrolipoyl dehydrogenase: lpdA.
4. From the substrate of step 2: Glycine + Tetrahydrofolate => Ammonia + 5,10-Methylenetetrahydrofolate. Glycine + Tetrahydrofolate + NAD+ <=> 5,10-Methylenetetrahydrofolate + Ammonia + CO2 + NADH + H+ (R01221, EC 1.4.1.27). Catalysed by glycine cleavage system P protein (glycine dehydrogenase): gcvP; dihydrolipoyl dehydrogenase: lpdA; glycine cleavage system T protein (aminomethyltransferase): gcvT; glycine cleavage system H protein: gcvH (BGIGA_219).

Cysteine biosynthesis, serine => cysteine (module M00021, complete in this genome):
1. L-Serine => O-Acetyl-L-serine. L-Serine + Acetyl-CoA <=> O-Acetyl-L-serine + CoA (R00586, EC 2.3.1.30). Catalysed by serine O-acetyltransferase: cysE (BGIGA_354).
2. O-Acetyl-L-serine + Hydrogen sulfide => L-Cysteine. O-Acetyl-L-serine + Hydrogen sulfide <=> L-Cysteine + Acetate (R00897, EC 2.5.1.47). Catalysed by cysteine synthase: cysK (BGIGA_353).

Reductive pentose phosphate cycle (Calvin cycle) (module M00165, partly present):
1. CO2 + D-Ribulose 1,5-bisphosphate => 3-Phospho-D-glycerate. Reaction R00024. No gene is listed for this step.
2. 3-Phospho-D-glycerate <=> 3-Phospho-D-glyceroyl phosphate. ATP + 3-Phospho-D-glycerate <=> ADP + 3-Phospho-D-glyceroyl phosphate (R01512, EC 2.7.2.3). Catalysed by phosphoglycerate kinase: pgk (BGIGA_339).
3. 3-Phospho-D-glyceroyl phosphate <=> D-Glyceraldehyde 3-phosphate. D-Glyceraldehyde 3-phosphate + Orthophosphate + NAD+ <=> 3-Phospho-D-glyceroyl phosphate + NADH + H+ (R01061, EC 1.2.1.12). Catalysed by glyceraldehyde 3-phosphate dehydrogenase (phosphorylating): gapA (BGIGA_583).
4. D-Glyceraldehyde 3-phosphate <=> Glycerone phosphate (R01015, EC 5.3.1.1). Catalysed by triosephosphate isomerase (TIM): tpiA (BGIGA_522).
5. D-Glyceraldehyde 3-phosphate + Glycerone phosphate <=> D-Fructose 1,6-bisphosphate. D-Fructose 1,6-bisphosphate <=> Glycerone phosphate + D-Glyceraldehyde 3-phosphate (R01068, EC 4.1.2.13). Catalysed by fructose-bisphosphate aldolase, class II: fbaA (BGIGA_160).
6. D-Fructose 1,6-bisphosphate => D-Fructose 6-phosphate. D-Fructose 1,6-bisphosphate + H2O <=> D-Fructose 6-phosphate + Orthophosphate (R00762, EC 3.1.3.11). Catalysed by fructose-1,6-bisphosphatase I: fbp (BGIGA_127).
7. D-Fructose 6-phosphate + D-Glyceraldehyde 3-phosphate <=> D-Erythrose 4-phosphate + D-Xylulose 5-phosphate. Reaction R01067 (dxs, tkt), as in step 1 of module M00007.
8. D-Erythrose 4-phosphate + Glycerone phosphate => Sedoheptulose 1,7-bisphosphate. Sedoheptulose 1,7-bisphosphate <=> Glycerone phosphate + D-Erythrose 4-phosphate (R01829, EC 4.1.2.13). Catalysed by fructose-bisphosphate aldolase, class II: fbaA.
9. From the product of step 7: D-Erythrose 4-phosphate + D-Fructose 6-phosphate <=> Sedoheptulose 7-phosphate + D-Glyceraldehyde 3-phosphate. Reaction R08575 (fsaA), as in step 2 of module M00007.
10. From the product of step 8: Sedoheptulose 1,7-bisphosphate => Sedoheptulose 7-phosphate. Reaction R01845. No gene is listed for this step.
11. Sedoheptulose 7-phosphate + D-Glyceraldehyde 3-phosphate <=> D-Ribose 5-phosphate + D-Xylulose 5-phosphate. Reaction R01641 (dxs, tkt), as in step 3 of module M00007.
12. D-Ribose 5-phosphate <=> D-Ribulose 5-phosphate. Reaction R01056 (rpiB), as in step 5 of module M00007.
13. From the product of step 11: D-Xylulose 5-phosphate <=> D-Ribulose 5-phosphate. Reaction R01529 (rpe), as in step 4 of module M00007.
14. D-Ribulose 5-phosphate => D-Ribulose 1,5-bisphosphate. Reaction R01523. No gene is listed for this step.

Glycolysis (Embden-Meyerhof pathway), glucose => pyruvate (module M00001, partly present):
1. alpha-D-Glucose => alpha-D-Glucose 6-phosphate. Reaction R01786 or R02189 or R09085. No gene is listed for this step.
2. alpha-D-Glucose 6-phosphate <=> D-Fructose 6-phosphate. Reaction R13199. No gene is listed for this step.
3. D-Fructose 6-phosphate => D-Fructose 1,6-bisphosphate. Reaction R00756 or R05805. No gene is listed for this step.
4. D-Fructose 1,6-bisphosphate <=> Glycerone phosphate + D-Glyceraldehyde 3-phosphate. Reaction R01068 (fbaA), as in step 5 of module M00165.
5. Glycerone phosphate <=> D-Glyceraldehyde 3-phosphate. Reaction R01015 (tpiA), as in step 4 of module M00165.
6. D-Glyceraldehyde 3-phosphate <=> 3-Phospho-D-glyceroyl phosphate. Reaction R01061 (gapA), as in step 3 of module M00165.
7. 3-Phospho-D-glyceroyl phosphate <=> 3-Phospho-D-glycerate. Reaction R01512 (pgk), as in step 2 of module M00165.
8. 3-Phospho-D-glycerate <=> 2-Phospho-D-glycerate. 2-Phospho-D-glycerate <=> 3-Phospho-D-glycerate (R01518, EC 5.4.2.12). Catalysed by 2,3-bisphosphoglycerate-independent phosphoglycerate mutase: gpmM (BGIGA_396).
9. 2-Phospho-D-glycerate <=> Phosphoenolpyruvate. 2-Phospho-D-glycerate <=> Phosphoenolpyruvate + H2O (R00658, EC 4.2.1.11). Catalysed by enolase 1/2/3: eno (BGIGA_363).
10. Phosphoenolpyruvate => Pyruvate. Reaction R00200. No gene is listed for this step.

Serine biosynthesis, glycerate-3P => serine (module M00020, partly present):
1. 3-Phospho-D-glycerate => 3-Phosphonooxypyruvate. 3-Phospho-D-glycerate + NAD+ <=> 3-Phosphonooxypyruvate + NADH + H+ (R01513, EC 1.1.1.95). Catalysed by D-3-phosphoglycerate dehydrogenase / 2-oxoglutarate reductase: serA (BGIGA_351).
2. 3-Phosphonooxypyruvate => O-Phospho-L-serine. O-Phospho-L-serine + 2-Oxoglutarate <=> 3-Phosphonooxypyruvate + L-Glutamate (R04173, EC 2.6.1.52). Catalysed by phosphoserine aminotransferase: serC (BGIGA_208).
3. O-Phospho-L-serine => L-Serine. Reaction R00582. No gene is listed for this step.

Further reactions:
- Acetyl-CoA => Malonyl-CoA. ATP + Acetyl-CoA + HCO3- <=> ADP + Orthophosphate + Malonyl-CoA (R00742, EC 6.4.1.2). Catalysed by acetyl-CoA carboxylase, biotin carboxylase subunit: accC (BGIGA_121); acetyl-CoA carboxylase carboxyl transferase subunit alpha: accA (BGIGA_472); acetyl-CoA carboxylase carboxyl transferase subunit beta: accD (BGIGA_159); acetyl-CoA carboxylase biotin carboxyl carrier protein: accB (BGIGA_122).
- 10-Formyltetrahydrofolate => 5,10-Methenyltetrahydrofolate. 5,10-Methenyltetrahydrofolate + H2O <=> 10-Formyltetrahydrofolate + H+ (R01655, EC 3.5.4.9). Catalysed by methylenetetrahydrofolate dehydrogenase (NADP+) / methenyltetrahydrofolate cyclohydrolase: folD (BGIGA_194).
- 5,10-Methenyltetrahydrofolate => 5,10-Methylenetetrahydrofolate. 5,10-Methylenetetrahydrofolate + NADP+ <=> 5,10-Methenyltetrahydrofolate + NADPH (R01220, EC 1.5.1.5). Catalysed by methylenetetrahydrofolate dehydrogenase (NADP+) / methenyltetrahydrofolate cyclohydrolase: folD.
- 5,10-Methylenetetrahydrofolate => 5-Methyltetrahydrofolate. 5-Methyltetrahydrofolate + NAD+ <=> 5,10-Methylenetetrahydrofolate + NADH + H+ (R07168, EC 1.5.1.54). Catalysed by methylenetetrahydrofolate reductase (NADH): metF (BGIGA_191).
- Oxaloacetate => Phosphoenolpyruvate. ATP + Oxaloacetate <=> ADP + Phosphoenolpyruvate + CO2 (R00341, EC 4.1.1.49). Catalysed by phosphoenolpyruvate carboxykinase (ATP): pck (BGIGA_549).
- (S)-Malate <=> Pyruvate + CO2. (S)-Malate + NADP+ <=> Pyruvate + CO2 + NADPH + H+ (R00216, EC 1.1.1.40). Catalysed by malate dehydrogenase (oxaloacetate-decarboxylating)(NADP+): maeB (BGIGA_224).
- D-Ribose 5-phosphate <=> 5-Phospho-alpha-D-ribose 1-diphosphate. ATP + D-Ribose 5-phosphate <=> AMP + 5-Phospho-alpha-D-ribose 1-diphosphate (R01049, EC 2.7.6.1). Catalysed by ribose-phosphate pyrophosphokinase: prsA (BGIGA_139).
- 2-Oxoglutarate <=> L-Glutamate. L-Glutamate + NADP+ + H2O <=> 2-Oxoglutarate + Ammonia + NADPH + H+ (R00248, EC 1.4.1.3). Catalysed by glutamate dehydrogenase (NAD(P)+): gdhA (BGIGA_505).
- (Z)-But-2-ene-1,2,3-tricarboxylate <=> (2S,3R)-3-Hydroxybutane-1,2,3-tricarboxylate. (2S,3R)-3-Hydroxybutane-1,2,3-tricarboxylate <=> (Z)-But-2-ene-1,2,3-tricarboxylate + H2O (R04425, EC 4.2.1.99). Catalysed by aconitate hydratase A / 2-methylisocitrate dehydratase: acnA.
- Pyruvate => Acetyl-CoA. Pyruvate + CoA + NAD+ <=> Acetyl-CoA + CO2 + NADH + H+ (R00209, EC 1.2.1.104). Catalysed by pyruvate dehydrogenase E1 component subunit alpha: acoA (BGIGA_527); pyruvate dehydrogenase E1 component subunit beta: pdhB (BGIGA_190); dihydrolipoyl dehydrogenase: lpdA; pyruvate dehydrogenase E2 component (dihydrolipoyllysine-residue acetyltransferase): aceF (BGIGA_528).
- 2-Oxoglutarate => Succinyl-CoA. 2-Oxoglutarate + CoA + NAD+ <=> Succinyl-CoA + CO2 + NADH + H+ (R08549, EC 1.2.1.105). Catalysed by 2-oxoglutarate dehydrogenase E1 component: sucA; dihydrolipoyl dehydrogenase: lpdA; 2-oxoglutarate dehydrogenase E2 component (dihydrolipoamide succinyltransferase): sucB.
- L-Serine => Ammonia + Pyruvate. L-Serine <=> Pyruvate + Ammonia (R00220, EC 4.3.1.19). Catalysed by threonine dehydratase: ilvA (BGIGA_086).

Modules complete in this genome:
- Cysteine biosynthesis, serine => cysteine (M00021)
- Citrate cycle, first carbon oxidation, oxaloacetate => 2-oxoglutarate (M00010)
- Citrate cycle, second carbon oxidation, 2-oxoglutarate => oxaloacetate (M00011)
- PRPP biosynthesis, ribose-5P => PRPP (M00005)
- Pentose phosphate pathway, non-oxidative phase, fructose-6P => ribose-5P (M00007)
- Citrate cycle (TCA cycle, Krebs cycle) (M00009)
- Glycine cleavage system (M00621)
- Pyruvate oxidation, pyruvate => acetyl-CoA (M00307)
